Starch and sucrose metabolism in an organism or community that the file does not name
Subsystem of Aliivibrio_sp_A23_bc67_testmultiplegenomes (TheMEMOLab/SalmonMicrobialGenomeAtlas_SMGA), a genome-scale metabolic model of an organism or community that the file does not name. It holds 12 reactions and 6 genes.

reaction | equation | compartment | EC | gene rule | PMID
BGLA: 1,4-beta-D-Glucan glucohydrolase | cellobiose + H2O => 2 D-glucose | cytosol | 3.2.1.21, 3.2.1.74 | Aliivibrio_sp._A23_bc67__testmultiplegenomes.RAST.CDS.1897 | -
MLTP4: Maltose phosphorylase | Maltose + phosphate <=> beta D-Glucose 1-phosphate + D-glucose | cytosol | - | Aliivibrio_sp._A23_bc67__testmultiplegenomes.RAST.CDS.4112 | -
MALTATr: maltose O-acetyltransferase | Acetyl-CoA + Maltose <=> Acetyl-maltose + CoA | cytosol | 2.3.1.79 | Aliivibrio_sp._A23_bc67__testmultiplegenomes.RAST.CDS.1603 | -
TRE6PH: trehalose-6-phosphate hydrolase | H2O + alpha,alpha-Trehalose 6-phosphate => D-Glucose 6-phosphate + D-glucose | cytosol | 3.2.1.122, 3.2.1.93 | Aliivibrio_sp._A23_bc67__testmultiplegenomes.RAST.CDS.3091 | -
UDPGP: UDPglucose Pyrophosphohydrolase | H2O + UDPglucose => D-Glucose 1-phosphate + 2 H+ + UMP | cytosol | 3.6.1.45, 3.6.1.8, 3.6.1.9 | Aliivibrio_sp._A23_bc67__testmultiplegenomes.RAST.CDS.2242 | -
MLTP1: Maltodextrin phosphorylase (maltopentaose) | maltopentaose + phosphate <=> D-Glucose 1-phosphate + Maltotetraose | cytosol | 2.4.1.1 | Aliivibrio_sp._A23_bc67__testmultiplegenomes.RAST.CDS.4112 | -
MLTP2: Maltodextrin phosphorylase (maltohexaose) | Maltohexaose + phosphate <=> D-Glucose 1-phosphate + maltopentaose | cytosol | 2.4.1.1 | Aliivibrio_sp._A23_bc67__testmultiplegenomes.RAST.CDS.4112 | -
AMALT3: Amylomaltase (maltopentaose) | Maltose + maltopentaose => D-glucose + Maltohexaose | cytosol | 2.4.1.25 | Aliivibrio_sp._A23_bc67__testmultiplegenomes.RAST.CDS.4113 | -
AMALT4: Amylomaltase (maltohexaose) | Maltose + Maltohexaose => D-glucose + maltoheptaose | cytosol | 2.4.1.25 | Aliivibrio_sp._A23_bc67__testmultiplegenomes.RAST.CDS.4113 | -
AMALT2: Amylomaltase (maltotetraose) | Maltose + Maltotetraose => D-glucose + maltopentaose | cytosol | 2.4.1.25 | Aliivibrio_sp._A23_bc67__testmultiplegenomes.RAST.CDS.4113 | -
MLTP5: maltodextrin phosphorylase | Maltotetraose + phosphate => D-Glucose 1-phosphate + maltotriose | cytosol | - | Aliivibrio_sp._A23_bc67__testmultiplegenomes.RAST.CDS.4112 | -
AMALT1: Amylomaltase (maltotriose) | Maltose + maltotriose => D-glucose + Maltotetraose | cytosol | 2.4.1.25 | Aliivibrio_sp._A23_bc67__testmultiplegenomes.RAST.CDS.4113 | -

Genes: Aliivibrio_sp._A23_bc67__testmultiplegenomes.RAST.CDS.4113, Aliivibrio_sp._A23_bc67__testmultiplegenomes.RAST.CDS.1897, Aliivibrio_sp._A23_bc67__testmultiplegenomes.RAST.CDS.1603, Aliivibrio_sp._A23_bc67__testmultiplegenomes.RAST.CDS.4112, Aliivibrio_sp._A23_bc67__testmultiplegenomes.RAST.CDS.3091, Aliivibrio_sp._A23_bc67__testmultiplegenomes.RAST.CDS.2242